One subsystem of AGORA2 Mycobacterium abscessus 4S 0116 S, a genome-scale metabolic model of Mycobacterium abscessus 4S 0116 S, version 2.01: 4 reactions and 2 genes.
Reactions are grouped by the subsystem they have in other AGORA2 strains.

- 1D-myo-inositol 1-phosphate(2-) <=> D-Glucose 6-phosphate in the cytoplasm. Myo-inositol-1-phosphate isomerase (EC 5.5.1.4), encoded by HJ99_RS04935.
- H2O + 1D-myo-inositol 1-phosphate(2-) => myo-inositol + phosphate in the cytoplasm. Myo-Inositol 1-Phosphatase (EC 3.1.3.25), encoded by HJ99_RS14295.
- H2O + 1D-myo-inositol 3-phosphate(2-) => myo-inositol + phosphate in the cytoplasm. Myo-Inositol 3-Phosphatase (EC 3.1.3.25), encoded by HJ99_RS14295.
- H2O + 1D-myo-inositol 4-phosphate(2-) => myo-inositol + phosphate in the cytoplasm. Myo-Inositol 4-Phosphatase (EC 3.1.3.25), encoded by HJ99_RS14295.

Subsystem: Inositol phosphate metabolism